Transport, extracellular in Streptococcus agalactiae GB00115 (part 1 of 3)
Subsystem of AGORA2 Streptococcus agalactiae GB00115, a genome-scale metabolic model of Streptococcus agalactiae GB00115, version 2.01. It holds 460 reactions and 129 genes.

1. Glucuronate transport in via proton symport (in),1-hydroxy S-ibuprofen-glucuronide
   1-hydroxy S-ibuprofen-glucuronide [extracellular space] + H+ [extracellular space] => 1-hydroxy S-ibuprofen-glucuronide [cytosol] + H+ [cytosol]

2. beta-glucuronidase reaction product export,1-hydroxy S-ibuprofen
   1-hydroxy S-ibuprofen [cytosol] => 1-hydroxy S-ibuprofen [extracellular space]

3. Glucuronate transport in via proton symport 1-OH-midazolam-glucuronide
   1-OH-midazolam-glucuronide [extracellular space] + H+ [extracellular space] => 1-OH-midazolam-glucuronide [cytosol] + H+ [cytosol]

4. beta-glucuronidase reaction product export 1-OH-midazolam
   1-OH-midazolam [cytosol] => 1-OH-midazolam [extracellular space]

5. Glucuronate transport in via proton symport 2-hydroxy-atorvastatin-acyl-glucuronide
   2-hydroxy-atorvastatin-acyl-glucuronide [extracellular space] + H+ [extracellular space] => 2-hydroxy-atorvastatin-acyl-glucuronide [cytosol] + H+ [cytosol]

6. beta-glucuronidase reaction product export 2-hydroxy-atorvastatin-acid / ortho-hydroxy-atorvastatin acid
   2-hydroxy-atorvastatin-acid / ortho-hydroxy-atorvastatin acid [cytosol] => 2-hydroxy-atorvastatin-acid / ortho-hydroxy-atorvastatin acid [extracellular space]

7. Glucuronate transport in via proton symport 2-hydroxy-atorvastatin-lactone-glucuronide
   2-hydroxy-atorvastatin-lactone-glucuronide [extracellular space] + H+ [extracellular space] => 2-hydroxy-atorvastatin-lactone-glucuronide [cytosol] + H+ [cytosol]

8. beta-glucuronidase reaction product export 2-hydroxy-atorvastatin-lactone / ortho-hydroxy-atorvastatin lactone
   2-hydroxy-atorvastatin-lactone / ortho-hydroxy-atorvastatin lactone [cytosol] => 2-hydroxy-atorvastatin-lactone / ortho-hydroxy-atorvastatin lactone [extracellular space]

9. Glucuronate transport in via proton symport (in),2-hydroxy S-ibuprofen-glucuronide
   2-hydroxy S-ibuprofen-glucuronide [extracellular space] + H+ [extracellular space] => 2-hydroxy S-ibuprofen-glucuronide [cytosol] + H+ [cytosol]

10. beta-glucuronidase reaction product export,2-hydroxy-S-ibuprofen
   2-hydroxy-S-ibuprofen [cytosol] => 2-hydroxy-S-ibuprofen [extracellular space]

11. Glucuronate transport in via proton symport 2-Hydroxy Carbamazepine Glucuronide
   2-Hydroxy Carbamazepine Glucuronide [extracellular space] + H+ [extracellular space] => 2-Hydroxy Carbamazepine Glucuronide [cytosol] + H+ [cytosol]

12. beta-glucuronidase reaction product export 2-Hydroxycarbamazepine
   2-Hydroxycarbamazepine [cytosol] => 2-Hydroxycarbamazepine [extracellular space]

13. Glucuronate transport in via proton symport 2-Hydroxymetronidazole Glucuronide
   2-Hydroxymetronidazole Glucuronide [extracellular space] + H+ [extracellular space] => 2-Hydroxymetronidazole Glucuronide [cytosol] + H+ [cytosol]

14. beta-glucuronidase reaction product export 2-Hydroxymetronidazole
   2-Hydroxymetronidazole [cytosol] => 2-Hydroxymetronidazole [extracellular space]

15. Glucuronate transport in via proton symport (in),3-hydroxy S-ibuprofen-glucuronide
   3-hydroxy S-ibuprofen-glucuronide [extracellular space] + H+ [extracellular space] => 3-hydroxy S-ibuprofen-glucuronide [cytosol] + H+ [cytosol]

16. beta-glucuronidase reaction product export,3-hydroxy S-ibuprofen
   3-hydroxy S-ibuprofen [cytosol] => 3-hydroxy S-ibuprofen [extracellular space]

17. beta-glucuronidase reaction product export 3-methoxy-acetaminophen
   3-methoxy-acetaminophen [cytosol] => 3-methoxy-acetaminophen [extracellular space]

18. Glucuronate transport in via proton symport 3-Hydroxy Carbamazepine Glucuronide
   3-Hydroxy Carbamazepine Glucuronide [extracellular space] + H+ [extracellular space] => 3-Hydroxy Carbamazepine Glucuronide [cytosol] + H+ [cytosol]

19. beta-glucuronidase reaction product export 3-Hydroxycarbamazepine
   3-Hydroxycarbamazepine [cytosol] => 3-Hydroxycarbamazepine [extracellular space]

20. Glucuronate transport in via proton symport 3-Hydroxydesloratadine Glucuronide
   3-Hydroxydesloratadine Glucuronide [extracellular space] + H+ [extracellular space] => 3-Hydroxydesloratadine Glucuronide [cytosol] + H+ [cytosol]

21. beta-glucuronidase reaction product export 3-Hydroxydesloratadine
   3-Hydroxydesloratadine [cytosol] => 3-Hydroxydesloratadine [extracellular space]

22. Glucuronate transport in via proton symport 3-Hydroxy N-Desethylamiodarone Glucuronide (3-Hydroxy_MDEA_Glc) (M15)
   3-Hydroxy N-Desethylamiodarone Glucuronide (3-Hydroxy_MDEA_Glc) (M15) [extracellular space] + H+ [extracellular space] => 3-Hydroxy N-Desethylamiodarone Glucuronide (3-Hydroxy_MDEA_Glc) (M15) [cytosol] + H+ [cytosol]

23. beta-glucuronidase reaction product export 3-Hydroxy N-Desethylamiodarone (3-Hydroxy_MDEA) (M8)
   3-Hydroxy N-Desethylamiodarone (3-Hydroxy_MDEA) (M8) [cytosol] => 3-Hydroxy N-Desethylamiodarone (3-Hydroxy_MDEA) (M8) [extracellular space]

24. Glucuronate transport in via proton symport 3-Hydroxymorphinan O-Glucuronide
   3-Hydroxymorphinan O-Glucuronide [extracellular space] + H+ [extracellular space] => 3-Hydroxymorphinan O-Glucuronide [cytosol] + H+ [cytosol]

25. beta-glucuronidase reaction product export 3-Hydroxymorphinan
   3-Hydroxymorphinan [cytosol] => 3-Hydroxymorphinan [extracellular space]

26. Glucuronate transport in via proton symport 4-Dehydroxytempol 1-O-Glucuronide
   4-Dehydroxytempol 1-O-Glucuronide [extracellular space] + H+ [extracellular space] => 4-Dehydroxytempol 1-O-Glucuronide [cytosol] + H+ [cytosol]

27. beta-glucuronidase reaction product export 4-Dehydroxytempol
   4-Dehydroxytempol [cytosol] => 4-Dehydroxytempol [extracellular space]

28. Glucuronate transport in via proton symport 4-OH-midazolam-glucuronide
   4-OH-midazolam-glucuronide [extracellular space] + H+ [extracellular space] => 4-OH-midazolam-glucuronide [cytosol] + H+ [cytosol]

29. beta-glucuronidase reaction product export 4-OH-midazolam
   4-OH-midazolam [cytosol] => 4-OH-midazolam [extracellular space]

30. Glucuronate transport in via proton symport 4-Hydroxydiclofenac Glucuronide
   4-Hydroxydiclofenac Glucuronide [extracellular space] + H+ [extracellular space] => 4-Hydroxydiclofenac Glucuronide [cytosol] + H+ [cytosol]

31. beta-glucuronidase reaction product export 4-Hydroxydiclofenac
   4-Hydroxydiclofenac [cytosol] => 4-Hydroxydiclofenac [extracellular space]

32. Glucuronate transport in via proton symport 4-Hydroxybenzyl Ketoprofen Glucuronide
   4-Hydroxybenzyl Ketoprofen Glucuronide [extracellular space] + H+ [extracellular space] => 4-Hydroxybenzyl Ketoprofen Glucuronide [cytosol] + H+ [cytosol]

33. beta-glucuronidase reaction product export 4-Hydroxybenzyl Ketoprofen
   4-Hydroxybenzyl Ketoprofen [cytosol] => 4-Hydroxybenzyl Ketoprofen [extracellular space]

34. Glucuronate transport in via proton symport 4-Hydroxy Levamisole Glucuronide
   4-Hydroxy Levamisole Glucuronide [extracellular space] + H+ [extracellular space] => 4-Hydroxy Levamisole Glucuronide [cytosol] + H+ [cytosol]

35. beta-glucuronidase reaction product export 4-Hydroxy Levamisole (M1)
   4-Hydroxy Levamisole (M1) [cytosol] => 4-Hydroxy Levamisole (M1) [extracellular space]

36. Glucuronate transport in via proton symport 4-Hydroxymethamphetamine Glucuronide
   4-Hydroxymethamphetamine Glucuronide [extracellular space] + H+ [extracellular space] => 4-Hydroxymethamphetamine Glucuronide [cytosol] + H+ [cytosol]

37. beta-glucuronidase reaction product export 4-Hydroxymethamphetamine
   4-Hydroxymethamphetamine [cytosol] => 4-Hydroxymethamphetamine [extracellular space]

38. Glucuronate transport in via proton symport 4-Hydroxypropranolol Glucuronide
   4-Hydroxypropranolol Glucuronide [extracellular space] + H+ [extracellular space] => 4-Hydroxypropranolol Glucuronide [cytosol] + H+ [cytosol]

39. beta-glucuronidase reaction product export 4-Hydroxypropanolol
   4-Hydroxypropanolol [cytosol] => 4-Hydroxypropanolol [extracellular space]

40. Glucuronate transport in via proton symport 4-Hydroxy Triazolam Glucuronide
   4-Hydroxy Triazolam Glucuronide [extracellular space] + H+ [extracellular space] => 4-Hydroxy Triazolam Glucuronide [cytosol] + H+ [cytosol]

41. beta-glucuronidase reaction product export 4-Hydroxytriazolam
   4-Hydroxytriazolam [cytosol] => 4-Hydroxytriazolam [extracellular space]

42. Glucuronate transport in via proton symport 4-Hydroxyvoriconazole Glucuronide
   4-Hydroxyvoriconazole Glucuronide [extracellular space] + H+ [extracellular space] => 4-Hydroxyvoriconazole Glucuronide [cytosol] + H+ [cytosol]

43. beta-glucuronidase reaction product export 4-Hydroxyvoriconazole
   4-Hydroxyvoriconazole [cytosol] => 4-Hydroxyvoriconazole [extracellular space]

44. Glucuronate transport in via proton symport 5-hydroxy-fluvastatin-glucuronide
   5-hydroxy-fluvastatin-glucuronide [extracellular space] + H+ [extracellular space] => 5-hydroxy-fluvastatin-glucuronide [cytosol] + H+ [cytosol]

45. beta-glucuronidase reaction product export 5-hydroxy-fluvastatin
   5-hydroxy-fluvastatin [cytosol] => 5-hydroxy-fluvastatin [extracellular space]

46. Glucuronate transport in via proton symport 5-Hydroxy-Sulfapyridine-O-Glucuronide
   5-Hydroxy-Sulfapyridine-O-Glucuronide [extracellular space] + H+ [extracellular space] => 5-Hydroxy-Sulfapyridine-O-Glucuronide [cytosol] + H+ [cytosol]

47. beta-glucuronidase reaction product export 5-Hydroxy-Sulfapyridine
   5-Hydroxy-Sulfapyridine [cytosol] => 5-Hydroxy-Sulfapyridine [extracellular space]

48. Glucuronate transport in via proton symport 6-beta-OH-gliclazide-glucuronide
   6-beta-OH-gliclazide-glucuronide [extracellular space] + H+ [extracellular space] => 6-beta-OH-gliclazide-glucuronide [cytosol] + H+ [cytosol]

49. beta-glucuronidase reaction product export 6-beta-OH-gliclazide
   6-beta-OH-gliclazide [cytosol] => 6-beta-OH-gliclazide [extracellular space]

50. Glucuronate transport in via proton symport 6-hydroxy-fluvastatin-glucuronide
   6-hydroxy-fluvastatin-glucuronide [extracellular space] + H+ [extracellular space] => 6-hydroxy-fluvastatin-glucuronide [cytosol] + H+ [cytosol]

51. beta-glucuronidase reaction product export 6-hydroxy-fluvastatin
   6-hydroxy-fluvastatin [cytosol] => 6-hydroxy-fluvastatin [extracellular space]

52. Glucuronate transport in via proton symport (in),7-beta-OH-gliclazide-glucuronide
   7-beta-OH-gliclazide-glucuronide [extracellular space] + H+ [extracellular space] => 7-beta-OH-gliclazide-glucuronide [cytosol] + H+ [cytosol]

53. beta-glucuronidase reaction product export,7-beta-OH-gliclazide
   7-beta-OH-gliclazide [cytosol] => 7-beta-OH-gliclazide [extracellular space]

54. Glucuronate transport in via proton symport 7-hydroxy-Efavirenz Glucuronide
   7-hydroxy-Efavirenz Glucuronide [extracellular space] + H+ [extracellular space] => 7-hydroxy-Efavirenz Glucuronide [cytosol] + H+ [cytosol]

55. beta-glucuronidase reaction product export 7-hydroxy-Efavirenz
   7-hydroxy-Efavirenz [cytosol] => 7-hydroxy-Efavirenz [extracellular space]

56. Glucuronate transport in via proton symport 8 14-Dihydroxyefavirenz Glucuronide
   8,14-Dihydroxyefavirenz Glucuronide [extracellular space] + H+ [extracellular space] => 8,14-Dihydroxyefavirenz Glucuronide [cytosol] + H+ [cytosol]

57. beta-glucuronidase reaction product export 8 14-Dihydroxyefavirenz
   8,14-Dihydroxyefavirenz [cytosol] => 8,14-Dihydroxyefavirenz [extracellular space]

58. Glucuronate transport in via proton symport 8-hydroxy-Efavirenz Glucuronide
   8-hydroxy-Efavirenz Glucuronide [extracellular space] + H+ [extracellular space] => 8-hydroxy-Efavirenz Glucuronide [cytosol] + H+ [cytosol]

59. beta-glucuronidase reaction product export 8-hydroxy-Efavirenz
   8-hydroxy-Efavirenz [cytosol] => 8-hydroxy-Efavirenz [extracellular space]

60. Acetaldehyde Reversible Transport
   Acetaldehyde [extracellular space] <=> Acetaldehyde [cytosol]
   MetaNetX MNXR95212

61. N-acetylglucosamine transport via proton symport irreversible
   N-acetyl-D-glucosamine [extracellular space] + H+ [extracellular space] => N-acetyl-D-glucosamine [cytosol] + H+ [cytosol]

62. N-Acetyl-D-glucosamine transport via PEP:Pyr PTS, EC 2.7.1.69
   N-acetyl-D-glucosamine [extracellular space] + Phosphoenolpyruvate [cytosol] => N-acetyl-D-glucosamine 6-phosphate(2-) [cytosol] + Pyruvate [cytosol]
   Genes: SAG0312_RS114195 and unknown genes
   MetaNetX MNXR81468

63. Glucuronate transport in via proton symport Acetaminophen glucuronide
   Acetaminophen glucuronide [extracellular space] + H+ [extracellular space] => Acetaminophen glucuronide [cytosol] + H+ [cytosol]

64. Glucuronate transport in via proton symport Acetaminophen Glucuronide
   Acetaminophen Glucuronide [extracellular space] + H+ [extracellular space] => Acetaminophen Glucuronide [cytosol] + H+ [cytosol]

65. beta-glucuronidase reaction product export Acetaminophen
   acetaminophen/ paracetamol [cytosol] => acetaminophen/ paracetamol [extracellular space]

66. N-acetylneuraminic acid uptake via ABC transporter
   N-acetylneuraminate [extracellular space] + ATP [cytosol] + H2O [cytosol] => N-acetylneuraminate [cytosol] + ADP [cytosol] + H+ [cytosol] + phosphate [cytosol]

67. R acetoin diffusion
   (R)-Acetoin [extracellular space] <=> (R)-Acetoin [cytosol]

68. Glucuronate transport in via proton symport Acetyl 4-Aminobenzoylglycine Glucuronide
   Acetyl 4-Aminobenzoylglycine Glucuronide [extracellular space] + H+ [extracellular space] => Acetyl 4-Aminobenzoylglycine Glucuronide [cytosol] + H+ [cytosol]

69. beta-glucuronidase reaction product export Acetyl 4-Aminobenzoylglycine
   Acetyl 4-Aminobenzoylglycine [cytosol] => Acetyl 4-Aminobenzoylglycine [extracellular space]

70. acetate transporter
   Acetate [extracellular space] <=> Acetate [cytosol]

71. Adenosylcobalamin transport via ABC system
   Adenosylcobalamin [extracellular space] + ATP [cytosol] + H2O [cytosol] => Adenosylcobalamin [cytosol] + ADP [cytosol] + H+ [cytosol] + phosphate [cytosol]
   Genes: 1154903.3.1128_58.peg
   MetaNetX MNXR79875

72. L-alanyl-L-aspartate transport via ABC system
   L-alanyl-L-aspartate [extracellular space] + ATP [cytosol] + H2O [cytosol] => ADP [cytosol] + L-alanyl-L-aspartate [cytosol] + H+ [cytosol] + phosphate [cytosol]
   Genes: SAG0312_RS116690 or (SAG0312_RS116700 or SAG0312_RS117395) or (SAG0312_RS117390 or SAG0312_RS116695) or (SAG0312_RS116710 or SAG0312_RS118730)
   MetaNetX MNXR66728

73. L-alanyl-L-glutamine transport via ABC system
   L-alanyl-L-glutamine [extracellular space] + ATP [cytosol] + H2O [cytosol] => ADP [cytosol] + L-alanyl-L-glutamine [cytosol] + H+ [cytosol] + phosphate [cytosol]
   Genes: SAG0312_RS116690 or (SAG0312_RS117395 or SAG0312_RS116700) or (SAG0312_RS117390 or SAG0312_RS116695) or (SAG0312_RS116710 or SAG0312_RS118730)
   MetaNetX MNXR66733

74. L-alanyl-L-glutamate transport via ABC system
   L-alanyl-L-glutamate [extracellular space] + ATP [cytosol] + H2O [cytosol] => ADP [cytosol] + L-alanyl-L-glutamate [cytosol] + H+ [cytosol] + phosphate [cytosol]
   Genes: SAG0312_RS116690 or (SAG0312_RS116700 or SAG0312_RS117395) or (SAG0312_RS117390 or SAG0312_RS116695) or (SAG0312_RS118730 or SAG0312_RS116710)
   MetaNetX MNXR27782

75. L-alanylglycine transport via ABC system
   L-alanylglycine [extracellular space] + ATP [cytosol] + H2O [cytosol] => ADP [cytosol] + L-alanylglycine [cytosol] + H+ [cytosol] + phosphate [cytosol]
   Genes: SAG0312_RS116690 or (SAG0312_RS117395 or SAG0312_RS116700) or (SAG0312_RS116695 or SAG0312_RS117390) or (SAG0312_RS116710 or SAG0312_RS118730)
   MetaNetX MNXR66734

76. L-alanyl-L-histidine transport via ABC system
   L-alanyl-L-histidine [extracellular space] + ATP [cytosol] + H2O [cytosol] => ADP [cytosol] + L-alanyl-L-histidine [cytosol] + H+ [cytosol] + phosphate [cytosol]
   Genes: SAG0312_RS116690 or (SAG0312_RS117395 or SAG0312_RS116700) or (SAG0312_RS117390 or SAG0312_RS116695) or (SAG0312_RS118730 or SAG0312_RS116710)
   MetaNetX MNXR66735

77. L-alanyl-L-leucine transport via ABC system
   L-alanyl-L-leucine [extracellular space] + ATP [cytosol] + H2O [cytosol] => ADP [cytosol] + L-alanyl-L-leucine [cytosol] + H+ [cytosol] + phosphate [cytosol]
   Genes: SAG0312_RS116690 or (SAG0312_RS117395 or SAG0312_RS116700) or (SAG0312_RS117390 or SAG0312_RS116695) or (SAG0312_RS116710 or SAG0312_RS118730)
   MetaNetX MNXR66736

78. L-alanyl-L-threonine transport via ABC system
   L-alanyl-L-threonine [extracellular space] + ATP [cytosol] + H2O [cytosol] => ADP [cytosol] + L-alanyl-L-threonine [cytosol] + H+ [cytosol] + phosphate [cytosol]
   Genes: SAG0312_RS116690 or (SAG0312_RS116700 or SAG0312_RS117395) or (SAG0312_RS117390 or SAG0312_RS116695) or (SAG0312_RS116710 or SAG0312_RS118730)
   MetaNetX MNXR79909

79. L-Alanine Reversible Transport via Proton Symport
   L-alanine [extracellular space] + H+ [extracellular space] <=> L-alanine [cytosol] + H+ [cytosol]
   MetaNetX MNXR95704

80. Glucuronate transport in via proton symport 4-Hydroxyalprazolam Glucuronide
   4-Hydroxyalprazolam Glucuronide [extracellular space] + H+ [extracellular space] => 4-Hydroxyalprazolam Glucuronide [cytosol] + H+ [cytosol]

81. beta-glucuronidase reaction product export 4-Hydroxyalprazolam
   4-Hydroxyalprazolam [cytosol] => 4-Hydroxyalprazolam [extracellular space]

82. Glucuronate transport in via proton symport Alpha-Hydroxyalprazolam Glucuronide
   Alpha-Hydroxyalprazolam Glucuronide [extracellular space] + H+ [extracellular space] => Alpha-Hydroxyalprazolam Glucuronide [cytosol] + H+ [cytosol]

83. beta-glucuronidase reaction product export Alpha-Hydroxyalprazolam
   Alpha-Hydroxyalprazolam [cytosol] => Alpha-Hydroxyalprazolam [extracellular space]

84. Glucuronate transport in via proton symport Desmethylalfentanil Glucuronide (AM14 Glucuronide)
   Desmethylalfentanil Glucuronide (AM14 Glucuronide) [extracellular space] + H+ [extracellular space] => Desmethylalfentanil Glucuronide (AM14 Glucuronide) [cytosol] + H+ [cytosol]

85. beta-glucuronidase reaction product export Desmethylalfentanil (AM14)
   Desmethylalfentanil (AM14) [cytosol] => Desmethylalfentanil (AM14) [extracellular space]

86. beta-glucuronidase reaction product export AM1c (cyclosporine)
   AM1c (cyclosporine) [cytosol] => AM1c (cyclosporine) [extracellular space]

87. Glucuronate transport in via proton symport AM1c-glucuronide (cyclosporine)
   AM1c-glucuronide (cyclosporine) [extracellular space] + H+ [extracellular space] => AM1c-glucuronide (cyclosporine) [cytosol] + H+ [cytosol]

88. Glucuronate transport in via proton symport N-(4-Hydroxyphenyl)Propanamide Glucuronide (AM5 Glucuronide)
   N-(4-Hydroxyphenyl)Propanamide Glucuronide (AM5 Glucuronide) [extracellular space] + H+ [extracellular space] => N-(4-Hydroxyphenyl)Propanamide Glucuronide (AM5 Glucuronide) [cytosol] + H+ [cytosol]

89. beta-glucuronidase reaction product export N-(4-Hydroxyphenyl)Propanamide (AM5)
   N-(4-Hydroxyphenyl)Propanamide (AM5) [cytosol] => N-(4-Hydroxyphenyl)Propanamide (AM5) [extracellular space]

90. Glucuronate transport in via proton symport Desmethylnoralfentanil Glucuronide (AM6 Glucuronide)
   Desmethylnoralfentanil Glucuronide (AM6 Glucuronide) [extracellular space] + H+ [extracellular space] => Desmethylnoralfentanil Glucuronide (AM6 Glucuronide) [cytosol] + H+ [cytosol]

91. beta-glucuronidase reaction product export Desmethylnoralfentanil (AM6)
   Desmethylnoralfentanil (AM6) [cytosol] => Desmethylnoralfentanil (AM6) [extracellular space]

92. Glucuronate transport in via proton symport Carboxylamiodarone Glucuronide (M19)
   Carboxylamiodarone Glucuronide (M19) [extracellular space] + H+ [extracellular space] => Carboxylamiodarone Glucuronide (M19) [cytosol] + H+ [cytosol]

93. beta-glucuronidase reaction product export Carboxylamiodarone (M12)
   Carboxylamiodarone (M12) [cytosol] => Carboxylamiodarone (M12) [extracellular space]

94. Glucuronate transport in via proton symport Amiodarone Glucuronide (M16)
   Amiodarone Glucuronide (M16) [extracellular space] + H+ [extracellular space] => Amiodarone Glucuronide (M16) [cytosol] + H+ [cytosol]

95. beta-glucuronidase reaction product export Amiodarone
   Amiodarone [cytosol] => Amiodarone [extracellular space]

96. Glucuronate transport in via proton symport Amantadine M6 Glucuronide
   Amantadine M6 Glucuronide [extracellular space] + H+ [extracellular space] => Amantadine M6 Glucuronide [cytosol] + H+ [cytosol]

97. beta-glucuronidase reaction product export Oxidation Product Of M3 M6
   Oxidation Product Of M3 M6 [cytosol] => Oxidation Product Of M3 M6 [extracellular space]

98. Glucuronate transport in via proton symport 4-Aminobenzoylglycine Glucuronide
   4-Aminobenzoylglycine Glucuronide [extracellular space] + H+ [extracellular space] => 4-Aminobenzoylglycine Glucuronide [cytosol] + H+ [cytosol]

99. beta-glucuronidase reaction product export 4-Aminobenzoylglycine
   4-Aminobenzoylglycine [cytosol] => 4-Aminobenzoylglycine [extracellular space]

100. arbutin transport via PEP:Pyr PTS
   Arbutin [extracellular space] + Phosphoenolpyruvate [cytosol] => Arbutin 6-phosphate [cytosol] + Pyruvate [cytosol]
   Genes: unknown gene and SAG0312_RS114350 and SAG0312_RS114195 and SAG0312_RS114350 and SAG0312_RS114350
   MetaNetX MNXR27756

101. L-arabinose transport via ABC system, EC 3.6.3.17
   L-arabinose [extracellular space] + ATP [cytosol] + H2O [cytosol] => ADP [cytosol] + L-arabinose [cytosol] + H+ [cytosol] + phosphate [cytosol]
   Genes: SAG0312_RS111625
   MetaNetX MNXR774

102. L-arginine transport via ABC system, EC 3.6.3.21
   L-arginine [extracellular space] + ATP [cytosol] + H2O [cytosol] => ADP [cytosol] + L-arginine [cytosol] + H+ [cytosol] + phosphate [cytosol]
   Genes: 1154903.3.646_30.peg
   MetaNetX MNXR785

103. Y+Lat2 Utilized Transport
   L-arginine [extracellular space] + Ornithine [cytosol] <=> L-arginine [cytosol] + Ornithine [extracellular space]
   Genes: 1154903.3.422.peg or 1154903.3.488.peg
   MetaNetX MNXR30738

104. L arginine transport in via proton symport
   L-arginine [extracellular space] + H+ [extracellular space] => L-arginine [cytosol] + H+ [cytosol]
   MetaNetX MNXR786

105. arsenobetaine transport in via ABC system
   Arsenobetaine [extracellular space] + ATP [cytosol] + H2O [cytosol] => ADP [cytosol] + Arsenobetaine [cytosol] + H+ [cytosol] + phosphate [cytosol]
   Genes: SAG0312_RS111995 and SAG0312_RS111990 and SAG0312_RS111995
   MetaNetX MNXR79898

106. L-asparagine reversible transport via proton symport
   L-asparagine [extracellular space] + H+ [extracellular space] <=> L-asparagine [cytosol] + H+ [cytosol]
   MetaNetX MNXR849

107. L-aspartate reversible transport via proton symport
   L-aspartate [extracellular space] + H+ [extracellular space] <=> L-aspartate [cytosol] + H+ [cytosol]
   MetaNetX MNXR873

108. beta-glucuronidase reaction product export atorvastatin-acid
   atorvastatin-acid [cytosol] => atorvastatin-acid [extracellular space]

109. Glucuronate transport in via proton symport atorvastatin-acyl-glucuronide / G2
   atorvastatin-acyl-glucuronide / G2 [extracellular space] + H+ [extracellular space] => atorvastatin-acyl-glucuronide / G2 [cytosol] + H+ [cytosol]

110. Glucuronate transport in via proton symport atorvastatin-ether-glucuronide -G1
   atorvastatin-ether-glucuronide -G1 [extracellular space] + H+ [extracellular space] => atorvastatin-ether-glucuronide -G1 [cytosol] + H+ [cytosol]

111. Glucuronate transport in via proton symport atorvastatin-lactone-ether-glucuronide / G3
   atorvastatin-lactone-ether-glucuronide / G3 [extracellular space] + H+ [extracellular space] => atorvastatin-lactone-ether-glucuronide / G3 [cytosol] + H+ [cytosol]

112. beta-glucuronidase reaction product export atorvastatin-lactone
   atorvastatin-lactone [cytosol] => atorvastatin-lactone [extracellular space]

113. Glucuronate transport in via proton symport Bis-(P-Hydroxy-Phenyl)-Pyridyl-2-Methane Glucuronide
   Bis-(P-Hydroxy-Phenyl)-Pyridyl-2-Methane Glucuronide [extracellular space] + H+ [extracellular space] => Bis-(P-Hydroxy-Phenyl)-Pyridyl-2-Methane Glucuronide [cytosol] + H+ [cytosol]

114. beta-glucuronidase reaction product export (Bis-(P-Hydroxyphenyl)-Pyridyl-2-Methane
   (Bis-(P-Hydroxyphenyl)-Pyridyl-2-Methane [cytosol] => (Bis-(P-Hydroxyphenyl)-Pyridyl-2-Methane [extracellular space]

115. beta-glucuronidase reaction product export BILR 355
   BILR 355 [cytosol] => BILR 355 [extracellular space]

116. Glucuronate transport in via proton symport BILR M10
   BILR M10 [extracellular space] + H+ [extracellular space] => BILR M10 [cytosol] + H+ [cytosol]

117. Glucuronate transport in via proton symport BILR M12
   BILR M12 [extracellular space] + H+ [extracellular space] => BILR M12 [cytosol] + H+ [cytosol]

118. beta-glucuronidase reaction product export BILR M14
   BILR M14 [cytosol] => BILR M14 [extracellular space]

119. Glucuronate transport in via proton symport BILR M15
   BILR M15 [extracellular space] + H+ [extracellular space] => BILR M15 [cytosol] + H+ [cytosol]

120. Glucuronate transport in via proton symport BILR M16
   BILR M16 [extracellular space] + H+ [extracellular space] => BILR M16 [cytosol] + H+ [cytosol]

121. beta-glucuronidase reaction product export BILR M7
   BILR M7 [cytosol] => BILR M7 [extracellular space]

122. Glucuronate transport in via proton symport Bosentan Glucuronide
   Bosentan Glucuronide [extracellular space] + H+ [extracellular space] => Bosentan Glucuronide [cytosol] + H+ [cytosol]

123. beta-glucuronidase reaction product export Bosentan
   Bosentan [cytosol] => Bosentan [extracellular space]

124. Biotin transport via ABC system
   ATP [cytosol] + Biotin [extracellular space] + H2O [cytosol] => ADP [cytosol] + Biotin [cytosol] + H+ [cytosol] + phosphate [cytosol]
   Genes: 1154903.3.160_16.peg or 1154903.3.770_16.peg
   MetaNetX MNXR27598

125. Glucuronate transport in via proton symport Benzoic Acid Glucuronide
   Benzoic Acid Glucuronide [extracellular space] + H+ [extracellular space] => Benzoic Acid Glucuronide [cytosol] + H+ [cytosol]

126. beta-glucuronidase reaction product export Benzoate
   benzoate [cytosol] => benzoate [extracellular space]

127. Glucuronate transport in via proton symport (in),S-carboxy ibuprofen glucuronide
   S-carboxy ibuprofen glucuronide [extracellular space] + H+ [extracellular space] => S-carboxy ibuprofen glucuronide [cytosol] + H+ [cytosol]

128. beta-glucuronidase reaction product export,S-carboxy ibuprofen
   S-carboxy ibuprofen [cytosol] => S-carboxy ibuprofen [extracellular space]

129. Calcium transport via proton antiport, irreversible
   calcium(2+) [extracellular space] + H+ [cytosol] => calcium(2+) [cytosol] + H+ [extracellular space]
   MetaNetX MNXR1036

130. Glucuronate transport in via proton symport Carbamazepine Glucuronide
   Carbamazepine Glucuronide [extracellular space] + H+ [extracellular space] => Carbamazepine Glucuronide [cytosol] + H+ [cytosol]

131. beta-glucuronidase reaction product export Carbamazepine
   Carbamazepine [cytosol] => Carbamazepine [extracellular space]

132. Glucuronate transport in via proton symport CD6168 Glucuronide
   CD6168 Glucuronide [extracellular space] + H+ [extracellular space] => CD6168 Glucuronide [cytosol] + H+ [cytosol]

133. beta-glucuronidase reaction product export CD6168
   CD6168 [cytosol] => CD6168 [extracellular space]

134. cellobiose transport via PEPPyr PTS
   cellobiose [extracellular space] + Phosphoenolpyruvate [cytosol] => 6-Phospho-beta-D-glucosyl-(1,4)-D-glucose [cytosol] + Pyruvate [cytosol]
   Genes: (SAG0312_RS111555 and SAG0312_RS111565) or SAG0312_RS111560
   MetaNetX MNXR66727

135. L-cysteinylglycine transport via ABC system
   ATP [cytosol] + L-cysteinylglycine [extracellular space] + H2O [cytosol] => ADP [cytosol] + L-cysteinylglycine [cytosol] + H+ [cytosol] + phosphate [cytosol]
   Genes: SAG0312_RS116690 or (SAG0312_RS116700 or SAG0312_RS117395) or (SAG0312_RS117390 or SAG0312_RS116695) or (SAG0312_RS116710 or SAG0312_RS118730)
   MetaNetX MNXR1130

136. Glucuronate transport in via proton symport Chloramphenicol 3-Glucuronide
   Chloramphenicol 3-Glucuronide [extracellular space] + H+ [extracellular space] => Chloramphenicol 3-Glucuronide [cytosol] + H+ [cytosol]

137. beta-glucuronidase reaction product export Chloramphenicol
   Chloramphenicol [cytosol] => Chloramphenicol [extracellular space]

138. choline transport via ABC system
   ATP [cytosol] + Choline [extracellular space] + H2O [cytosol] => ADP [cytosol] + Choline [cytosol] + H+ [cytosol] + phosphate [cytosol]
   Genes: SAG0312_RS112165 and SAG0312_RS112170 and SAG0312_RS112175 and SAG0312_RS112160
   MetaNetX MNXR1145

139. Choline ABC transport
   ATP [cytosol] + Choline sulfate [extracellular space] + H2O [cytosol] => ADP [cytosol] + Choline sulfate [cytosol] + H+ [cytosol] + phosphate [cytosol]
   Genes: SAG0312_RS112165 and SAG0312_RS112170 and SAG0312_RS112175 and SAG0312_RS112160
   MetaNetX MNXR1157

140. Glucuronate transport in via proton symport Carboxycelecoxib Glucuronide
   Carboxycelecoxib Glucuronide [extracellular space] + H+ [extracellular space] => Carboxycelecoxib Glucuronide [cytosol] + H+ [cytosol]

141. beta-glucuronidase reaction product export Carboxycelecoxib
   Carboxycelecoxib [cytosol] => Carboxycelecoxib [extracellular space]

142. Glucuronate transport in via proton symport Celecoxib Glucuronide
   Celecoxib Glucuronide [extracellular space] + H+ [extracellular space] => Celecoxib Glucuronide [cytosol] + H+ [cytosol]

143. beta-glucuronidase reaction product export Celecoxib
   Celecoxib [cytosol] => Celecoxib [extracellular space]

144. beta-glucuronidase reaction product export Clopidogrel Carboxylic Acid
   Clopidogrel Carboxylic Acid [cytosol] => Clopidogrel Carboxylic Acid [extracellular space]

145. Glucuronate transport in via proton symport Clopidogrel Acyl-Beta-D-Glucuronide
   Clopidogrel Acyl-Beta-D-Glucuronide [extracellular space] + H+ [extracellular space] => Clopidogrel Acyl-Beta-D-Glucuronide [cytosol] + H+ [cytosol]

146. CO2 Transporter via Diffusion
   CO2 [extracellular space] <=> CO2 [cytosol]
   MetaNetX MNXR96810

147. cobalt transport in/out via permease (no H+)
   Co2+ [cytosol] <=> Co2+ [extracellular space]
   Genes: SAG0312_RS0110320 or SAG0312_RS116260 or SAG0312_RS115050
   MetaNetX MNXR82021

148. L-carnitine transport via ABC system
   ATP [cytosol] + L-Carnitine [extracellular space] + H2O [cytosol] => ADP [cytosol] + L-Carnitine [cytosol] + H+ [cytosol] + phosphate [cytosol]
   Genes: SAG0312_RS112175 and SAG0312_RS112160 and SAG0312_RS112165 and SAG0312_RS112170
   MetaNetX MNXR93923

149. beta-glucuronidase reaction product export cerivastatin-M1
   cerivastatin-M1 [cytosol] => cerivastatin-M1 [extracellular space]

150. beta-glucuronidase reaction product export cerivastatin-M23
   cerivastatin-M23 [cytosol] => cerivastatin-M23 [extracellular space]

151. Crotono-betaine ABC transport
   ATP [cytosol] + crotonobetaine [extracellular space] + H2O [cytosol] => ADP [cytosol] + crotonobetaine [cytosol] + H+ [cytosol] + phosphate [cytosol]
   Genes: SAG0312_RS111990 and SAG0312_RS111995 and SAG0312_RS111995
   MetaNetX MNXR1315

152. Glucuronate transport in via proton symport cerivastatin-M1-glucuronide
   cerivastatin-M1-glucuronide [extracellular space] + H+ [extracellular space] => cerivastatin-M1-glucuronide [cytosol] + H+ [cytosol]

153. Glucuronate transport in via proton symport cerivastatin-M23-glucuronide
   cerivastatin-M23-glucuronide [extracellular space] + H+ [extracellular space] => cerivastatin-M23-glucuronide [cytosol] + H+ [cytosol]

154. L-cysteine transport via ABC system, EC 3.6.3.21
   ATP [cytosol] + L-cysteine [extracellular space] + H2O [cytosol] => ADP [cytosol] + L-cysteine [cytosol] + H+ [cytosol] + phosphate [cytosol]
   Genes: 1154903.3.1793_20.peg or 1154903.3.1794_19.peg or 1154903.3.944_19.peg
   MetaNetX MNXR1366

155. Glucuronate transport in via proton symport Deaminated Amiodarone Glucuronide (M14)
   Deaminated Amiodarone Glucuronide (M14) [extracellular space] + H+ [extracellular space] => Deaminated Amiodarone Glucuronide (M14) [cytosol] + H+ [cytosol]

156. beta-glucuronidase reaction product export Deaminated Amiodarone (M5)
   Deaminated Amiodarone (M5) [cytosol] => Deaminated Amiodarone (M5) [extracellular space]